One subsystem of Path2Models BMID000000141284, a genome-scale metabolic model of Dehalococcoides sp. (strain BAV1): 3 reactions and 7 genes.
The model assigns no subsystems; reactions are grouped by the KEGG pathway of their KEGG reaction, so a group may be only a fragment of its pathway. Arrows are two-way because the pipeline did not curate directions.

- H2O + L-glutamine zwitterion <-> NH4(+) + L-glutamate in the intracellular. L-Glutamine amidohydrolase (EC 1.4.1.13, 1.4.7.1, 3.5.1.2, 3.5.1.38, 4.3.3.6, 6.3.5.4, 6.3.5.5), encoded by DehaBAV1_0952 or MetaCyc_GH6D_368_MONOMER or MetaCyc_GH6D_991_MONOMER or MetaCyc_GH6D_992_MONOMER or MetaCyc_GH6D_994_MONOMER or MetaCyc_GH6D_1047_MONOMER. KEGG R00256.
- H2O + NAD(+) + L-glutamate <-> H(+) + NADH(2-) + NH4(+) + 2-oxoglutarate in the intracellular. L-glutamate:NAD+ oxidoreductase (deaminating) (EC 1.4.1.2, 1.4.1.3, 1.4.1.4), encoded by DehaBAV1_0035. KEGG R00243.
- H2O + NADP(+) + L-glutamate <-> H(+) + NH4(+) + 2-oxoglutarate + NADPH in the intracellular. L-Glutamate:NADP+ oxidoreductase (deaminating) (EC 1.4.1.13, 1.4.1.2, 1.4.1.3, 1.4.1.4), encoded by DehaBAV1_0035 or MetaCyc_GH6D_991_MONOMER or MetaCyc_GH6D_992_MONOMER or MetaCyc_GH6D_994_MONOMER. KEGG R00248.

Genes: DehaBAV1_0952, MetaCyc_GH6D_368_MONOMER, MetaCyc_GH6D_991_MONOMER, MetaCyc_GH6D_992_MONOMER, MetaCyc_GH6D_994_MONOMER, MetaCyc_GH6D_1047_MONOMER, DehaBAV1_0035

Subsystem: D-Glutamine and D-glutamate metabolism